Pentose and glucuronate interconversions in an organism or community that the file does not name
Subsystem of SRR9275369.asm1 (Gibbons-Lab/2021_microbiome_course_data), a genome-scale metabolic model of an organism or community that the file does not name. It holds 6 reactions and 4 genes.
The model file names no subsystems; reactions are grouped by the subsystem or pathway that their identifiers have in BiGG, VMH, KEGG or MetaCyc, so a group may be only a fragment of its pathway.

1. Alpha-N-arabinofuranosidase
   Alpha-L-Arabinan (3 subunits) + 2 H2O => 3 L-Arabinose  (extracellular space)
   Genes: k141_4_11
   MetaNetX MNXR95166

2. D-arabinitol transport in via proton symporter
   D-Arabitol [extracellular space] + H+ [extracellular space] => D-Arabitol [cytosol] + H+ [cytosol]
   Genes: k141_51_60
   MetaNetX MNXR95189

3. D-arabitol dehydrogenase, EC 1.1.1.11
   D-Arabitol + Nicotinamide adenine dinucleotide <=> H+ + Nicotinamide adenine dinucleotide - reduced + D-Xylulose  (cytosol)
   Rhea 17921, 17922; KEGG R05604; MetaNetX MNXR95188

4. Arabinose reductase, EC 1.1.1.2, 1.1.1.21
   L-Arabinose + H+ + Nicotinamide adenine dinucleotide phosphate - reduced => L Arabinitol + Nicotinamide adenine dinucleotide phosphate  (cytosol)
   Genes: k141_39_52 or k141_54_97
   MetaNetX MNXR95911

5. Ribitol transport in via proton symporter
   H+ [extracellular space] + Ribitol [extracellular space] => H+ [cytosol] + Ribitol [cytosol]
   Genes: k141_51_60
   MetaNetX MNXR104121

6. Ribitol dehydrogenase, EC 1.1.1.56
   Nicotinamide adenine dinucleotide + Ribitol <=> H+ + Nicotinamide adenine dinucleotide - reduced + D-Ribulose  (cytosol)
   Rhea 20053, 20054; KEGG R01895; MetaNetX MNXR103437

Genes: k141_4_11, k141_51_60, k141_39_52, k141_54_97